# Fatty acid degradation - Flagellimonas sp. HMM57
KEGG pathway flg00071
Organism: Flagellimonas sp. HMM57 (Prokaryotes > Bacteria > Bacteroidota > Flagellimonas)
Projected from a reference pathway through KEGG orthologs, so not all of it need apply to this organism.
Class: Metabolism > Lipid metabolism

beta-Oxidation (module M00087, partly present)
Step 1: Palmitoyl-CoA => trans-Hexadec-2-enoyl-CoA. Palmitoyl-CoA + FAD <=> trans-Hexadec-2-enoyl-CoA + FADH2 (R01279, EC 1.3.3.6). Catalysed by acyl-CoA oxidase: LV716_04090.
Step 2: trans-Hexadec-2-enoyl-CoA <=> (S)-3-Hydroxyhexadecanoyl-CoA. Reaction R04738. No gene is listed for this step.
Step 3: (S)-3-Hydroxyhexadecanoyl-CoA <=> 3-Oxopalmitoyl-CoA. (S)-3-Hydroxyhexadecanoyl-CoA + NAD+ <=> 3-Oxopalmitoyl-CoA + NADH + H+ (R04737, EC 1.1.1.35). Catalysed by 3-hydroxyacyl-CoA dehydrogenase: LV716_14635.
Step 4: 3-Oxopalmitoyl-CoA <=> Tetradecanoyl-CoA + Acetyl-CoA. Tetradecanoyl-CoA + Acetyl-CoA <=> CoA + 3-Oxopalmitoyl-CoA (R03991, EC 2.3.1.16). Catalysed by acetyl-CoA acyltransferase: LV716_14625.
Step 5: Tetradecanoyl-CoA => trans-Tetradec-2-enoyl-CoA. Tetradecanoyl-CoA + FAD <=> trans-Tetradec-2-enoyl-CoA + FADH2 (R03990, EC 1.3.3.6). Catalysed by acyl-CoA oxidase: LV716_04090.
Step 6: trans-Tetradec-2-enoyl-CoA <=> (S)-3-Hydroxytetradecanoyl-CoA. Reaction R04740. No gene is listed for this step.
Step 7: (S)-3-Hydroxytetradecanoyl-CoA <=> 3-Oxotetradecanoyl-CoA. (S)-3-Hydroxytetradecanoyl-CoA + NAD+ <=> 3-Oxotetradecanoyl-CoA + NADH (R04739, EC 1.1.1.35). Catalysed by 3-hydroxyacyl-CoA dehydrogenase: LV716_14635.
Step 8: 3-Oxotetradecanoyl-CoA <=> Lauroyl-CoA + Acetyl-CoA. Lauroyl-CoA + Acetyl-CoA <=> CoA + 3-Oxotetradecanoyl-CoA (R03858, EC 2.3.1.16). Catalysed by acetyl-CoA acyltransferase: LV716_14625.
Step 9: Lauroyl-CoA => 2-trans-Dodecenoyl-CoA. Lauroyl-CoA + FAD <=> 2-trans-Dodecenoyl-CoA + FADH2 (R03857, EC 1.3.3.6). Catalysed by acyl-CoA oxidase: LV716_04090.
Step 10: 2-trans-Dodecenoyl-CoA <=> (S)-3-Hydroxydodecanoyl-CoA. Reaction R04170. No gene is listed for this step.
Step 11: (S)-3-Hydroxydodecanoyl-CoA <=> 3-Oxododecanoyl-CoA. (S)-3-Hydroxydodecanoyl-CoA + NAD+ <=> 3-Oxododecanoyl-CoA + NADH + H+ (R04741, EC 1.1.1.35). Catalysed by 3-hydroxyacyl-CoA dehydrogenase: LV716_14635.
Step 12: 3-Oxododecanoyl-CoA <=> Decanoyl-CoA + Acetyl-CoA. Decanoyl-CoA + Acetyl-CoA <=> CoA + 3-Oxododecanoyl-CoA (R04742, EC 2.3.1.16). Catalysed by acetyl-CoA acyltransferase: LV716_14625.
Step 13: Decanoyl-CoA => trans-Dec-2-enoyl-CoA. Decanoyl-CoA + FAD <=> trans-Dec-2-enoyl-CoA + FADH2 (R04754, EC 1.3.3.6). Catalysed by acyl-CoA oxidase: LV716_04090.
Step 14: trans-Dec-2-enoyl-CoA <=> (S)-Hydroxydecanoyl-CoA. Reaction R04744. No gene is listed for this step.
Step 15: (S)-Hydroxydecanoyl-CoA <=> 3-Oxodecanoyl-CoA. (S)-Hydroxydecanoyl-CoA + NAD+ <=> 3-Oxodecanoyl-CoA + NADH + H+ (R04743, EC 1.1.1.35). Catalysed by 3-hydroxyacyl-CoA dehydrogenase: LV716_14635.
Step 16: 3-Oxodecanoyl-CoA <=> Octanoyl-CoA + Acetyl-CoA. Octanoyl-CoA + Acetyl-CoA <=> CoA + 3-Oxodecanoyl-CoA (R03778, EC 2.3.1.16). Catalysed by acetyl-CoA acyltransferase: LV716_14625.
Step 17: Octanoyl-CoA => trans-Oct-2-enoyl-CoA. Octanoyl-CoA + FAD <=> trans-Oct-2-enoyl-CoA + FADH2 (R03777, EC 1.3.3.6). Catalysed by acyl-CoA oxidase: LV716_04090.
Step 18: trans-Oct-2-enoyl-CoA <=> (S)-3-Hydroxyoctanoyl-CoA. Reaction R04746. No gene is listed for this step.
Step 19: (S)-3-Hydroxyoctanoyl-CoA <=> 3-Oxooctanoyl-CoA. (S)-3-Hydroxyoctanoyl-CoA + NAD+ <=> 3-Oxooctanoyl-CoA + NADH + H+ (R04745, EC 1.1.1.35). Catalysed by 3-hydroxyacyl-CoA dehydrogenase: LV716_14635.
Step 20: 3-Oxooctanoyl-CoA <=> Hexanoyl-CoA + Acetyl-CoA. Hexanoyl-CoA + Acetyl-CoA <=> CoA + 3-Oxooctanoyl-CoA (R04747, EC 2.3.1.16). Catalysed by acetyl-CoA acyltransferase: LV716_14625.
Step 21: Hexanoyl-CoA => trans-Hex-2-enoyl-CoA. Hexanoyl-CoA + FAD <=> trans-Hex-2-enoyl-CoA + FADH2 (R04751, EC 1.3.3.6). Catalysed by acyl-CoA oxidase: LV716_04090.
Step 22: trans-Hex-2-enoyl-CoA <=> (S)-Hydroxyhexanoyl-CoA. Reaction R04749. No gene is listed for this step.
Step 23: (S)-Hydroxyhexanoyl-CoA <=> 3-Oxohexanoyl-CoA. (S)-Hydroxyhexanoyl-CoA + NAD+ <=> 3-Oxohexanoyl-CoA + NADH + H+ (R04748, EC 1.1.1.35). Catalysed by 3-hydroxyacyl-CoA dehydrogenase: LV716_14635.
Step 24: 3-Oxohexanoyl-CoA <=> Butanoyl-CoA + Acetyl-CoA. Acetyl-CoA + Butanoyl-CoA <=> CoA + 3-Oxohexanoyl-CoA (R01177, EC 2.3.1.16, 2.3.1.9). Catalysed by acetyl-CoA C-acetyltransferase: LV716_00305; acetyl-CoA acyltransferase: LV716_14625.
Step 25: Butanoyl-CoA => Crotonoyl-CoA. Butanoyl-CoA + FAD <=> FADH2 + Crotonoyl-CoA (R01175, EC 1.3.3.6). Catalysed by acyl-CoA oxidase: LV716_04090.
Step 26: Crotonoyl-CoA <=> (S)-3-Hydroxybutanoyl-CoA. Reaction R03026. No gene is listed for this step.
Step 27: (S)-3-Hydroxybutanoyl-CoA <=> Acetoacetyl-CoA. (S)-3-Hydroxybutanoyl-CoA + NAD+ <=> Acetoacetyl-CoA + NADH + H+ (R01975, EC 1.1.1.35). Catalysed by 3-hydroxyacyl-CoA dehydrogenase: LV716_14635.
Step 28: Acetoacetyl-CoA <=> Acetyl-CoA. 2 Acetyl-CoA <=> CoA + Acetoacetyl-CoA (R00238, EC 2.3.1.16, 2.3.1.9). Catalysed by acetyl-CoA C-acetyltransferase: LV716_00305; acetyl-CoA acyltransferase: LV716_14625.

Further reactions
  Hexadecanoic acid <=> Palmitoyl-CoA. ATP + Hexadecanoic acid + CoA <=> AMP + Palmitoyl-CoA + Diphosphate (R01280, EC 6.2.1.3). Catalysed by long-chain-fatty-acid---CoA ligase: LV716_14645.
  Glutaryl-CoA => Crotonoyl-CoA. Glutaryl-CoA + FAD <=> FADH2 + Crotonoyl-CoA + CO2 (R02487, EC 1.3.8.6). Catalysed by glutaryl-CoA dehydrogenase: LV716_04925.
  Aldehyde <=> Fatty acid. Aldehyde + NAD+ + H2O <=> Fatty acid + NADH + H+ (R00631, EC 1.2.1.3). Catalysed by aldehyde dehydrogenase (NAD+): LV716_16530.
  Fatty acid => omega-Hydroxy fatty acid. Fatty acid + Oxygen + 2 Reduced rubredoxin + 2 H+ <=> omega-Hydroxy fatty acid + 2 Oxidized rubredoxin + H2O (R01347, EC 1.14.15.3). Catalysed by alkane 1-monooxygenase: LV716_07615.
  Reduced rubredoxin + Alkane => Primary alcohol + Oxidized rubredoxin. Alkane + 2 Reduced rubredoxin + Oxygen + 2 H+ <=> 2 Oxidized rubredoxin + Primary alcohol + H2O (R02281, EC 1.14.15.3). Catalysed by alkane 1-monooxygenase: LV716_07615.

Modules complete in this genome
  beta-Oxidation, acyl-CoA synthesis (M00086)
